One subsystem of 585530.3 (emmamglass/ProbioticsAndWomensHealth), a genome-scale metabolic model of Brevibacterium mcbrellneri ATCC 49030: 4 reactions and 4 genes.
The model file names no subsystems; reactions are grouped by the subsystem or pathway that their identifiers have in BiGG, VMH, KEGG or MetaCyc, so a group may be only a fragment of its pathway.
The model names genes by KEGG entries, such as dni:HX89_07990. These are probably homologs, not this organism's own genes.

reaction | equation | compartment | EC | gene rule | PMID
Dtdp-Glucose 4,6-Dehydratase | dTDPglucose -> dTDP-4-oxo-6-deoxy-D-glucose + H2O | cytosol | 4.2.1.46 | dni:HX89_07990 | -
ATP:streptomycin 6-phosphotransferase | Streptomycin + ATP <-> Streptomycin 6-phosphate + ADP + H+ | cytosol | 2.7.1.72 | blut:EW640_01000 | -
1D-myo-inositol-3-phosphate lyase (isomerizing) | 6-O-phosphonato-alpha-D-glucopyranose -> Inositol 3-phosphate | cytosol | 5.5.1.4 | bri:FDF13_07880 | -
Myo-Inositol-1(Or 4)-Monophosphatase | Inositol 3-phosphate + H2O -> Phosphate + L-Inositol | cytosol | 3.1.3.25 | orz:FNH13_15735 | -

Subsystem: Streptomycin biosynthesis